new_model_v3 (LewisLabUCSD/celegans_reconciliation): acyl-CoA hydrolysis
Organism: an organism or community that the file does not name
3 reactions and 4 genes.

reaction | equation | compartment | EC | gene rule | PMID
2,3,4-saturated fatty acyl-CoA synthetase | CoA + ATP + fatty acid => Diphosphate + AMP + 2,3,4-saturated fatty acyl CoA | mitochondrion | 6.2.1.3 | F28D1.9 | -
THIOESTER_RXN_c | H2O + 2,3,4-saturated fatty acyl CoA => CoA + fatty acid | cytosol | 3.1.2.2 | (W03D8.8) or (K05B2.4) or (T05E7.1) | -
2,3,4-saturated fatty acyl-CoA synthetase | ATP + CoA + fatty acid => AMP + Diphosphate + 2,3,4-saturated fatty acyl CoA | cytosol | 6.2.1.3 | F28D1.9 | -

Genes: W03D8.8, K05B2.4, T05E7.1, F28D1.9